One subsystem of Path2Models BMID000000142781, a genome-scale metabolic model of Pseudanabaena sp. PCC 7367: 9 reactions and 6 genes.
The model assigns no subsystems; reactions are grouped by the KEGG pathway of their KEGG reaction, so a group may be only a fragment of its pathway. Arrows are two-way because the pipeline did not curate directions.

- (6R)-5,10-methylenetetrahydrofolate + H2O + glycine <=> L-serine + (6S)-5,6,7,8-tetrahydrofolate in the intracellular. 5,10-Methylenetetrahydrofolate:glycine hydroxymethyltransferase (EC 2.1.2.1), encoded by Pse7367_0860 or Pse7367_2157.
- H2O + linamarin <=> beta-D-glucose + 2-hydroxy-2-methylpropanenitrile in the intracellular. RXN-5341.c (EC 3.2.1.21), encoded by Pse7367_2677.
- beta-D-glucose + (2R)-2-hydroxy-2-methylbutanenitrile <=> lotaustralin + H2O in the intracellular. RXN-9674.c (EC 3.2.1.21), encoded by Pse7367_2677.
- H2O + dhurrin <=> beta-D-glucose + (S)-4-hydroxymandelonitrile in the intracellular. RXN-9588.c (EC 3.2.1.-, 3.2.1.21), encoded by Pse7367_2677.
- H2O + (R)-amygdalin <=> (R)-prunasin + D-glucopyranose in the intracellular. amygdalin beta-glucosidase (EC 3.2.1.117, 3.2.1.21), encoded by Pse7367_2677.
- H2O + (R)-prunasin <=> mandelonitrile + D-glucopyranose in the intracellular. (R)-Prunasin beta-D-glucohydrolase (EC 3.2.1.118, 3.2.1.21), encoded by Pse7367_2677.
- formamide + H2O <=> NH4(+) + formate in the intracellular. Formamide amidohydrolase (EC 3.5.1.49), encoded by Pse7367_1908.
- NH4(+) + L-aspartate(1-) <=> L-asparagine zwitterion + H2O in the intracellular. L-Asparagine amidohydrolase (EC 3.5.1.1, 3.5.1.38, 3.5.5.4), encoded by Pse7367_0780 or Pse7367_0796.
- H(+) + diphosphate(3-) + AMP + L-asparagine zwitterion <=> NH4(+) + ATP + L-aspartate(1-) in the intracellular. L-aspartate:ammonia ligase (AMP-forming) (EC 6.3.1.1, 6.3.5.4), encoded by Pse7367_0780 or Pse7367_0796.

Subsystem: Cyanoamino acid metabolism